One subsystem of Path2Models BMID000000141504, a genome-scale metabolic model of Francisella tularensis subsp. holarctica (strain OSU18): 3 reactions and 1 gene.
The model assigns no subsystems; reactions are grouped by the KEGG pathway of their KEGG reaction, so a group may be only a fragment of its pathway. Arrows are two-way because the pipeline did not curate directions.

reaction | equation | compartment | EC | gene rule | PMID
R05657 | 1-phenanthrol + CH3-R ⇌ L-argininium(1+) + 1-methoxyphenanthrene | intracellular | 2.1.1.- | FTH_0873 | -
R09180 | CH3-R + 1-Hydroxy-6-methoxypyrene ⇌ 1,6-Dimethoxypyrene + L-argininium(1+) | intracellular | 2.1.1.- | FTH_0873 | -
R09177 | H(+) + S-adenosyl-L-homocysteine + 1-Methoxypyrene ⇌ S-adenosyl-L-methionine + 1-Hydroxypyrene | intracellular | 2.1.1.- | FTH_0873 | -

Subsystem: Polycyclic aromatic hydrocarbon degradation